Amino sugar and nucleotide sugar metabolism in Streptococcus sp. 'group B'
Subsystem of 1319.3 (emmamglass/PATHGENN), a genome-scale metabolic model of Streptococcus sp. 'group B'. It holds 17 reactions and 19 genes.
The model file names no subsystems; reactions are grouped by the subsystem or pathway that their identifiers have in BiGG, VMH, KEGG or MetaCyc, so a group may be only a fragment of its pathway.
Identifiers like fbe:FF125_09250 are KEGG genes, often of other species, which seem to stand in for this genome's matching genes.

reaction | equation | compartment | EC | gene rule | PMID
chitobiose N-acetylglucosaminohydrolase | Chitobiose + H2O ⇌ 2 N-Acetyl-beta-D-glucosamine | cytosol | 3.2.1.52 | fbe:FF125_09250 or rmr:Rmar_0925 or abra:BN85314460 or sagt:GBSCOH1_0632 or sgo:SGO_0405 | -
UDP-N-acetylmuramate:NADP+ oxidoreductase | UDP-MurNAc + NADP ⇌ NADPH + H+ + UDP-N-acetylglucosamine enolpyruvate | cytosol | 1.1.1.158, 1.3.1.98 | sag:SAG1112 | -
UDP-N-acetylmuramate:NADP+ oxidoreductase | UDP-MurNAc + NAD ⇌ NADH + H+ + UDP-N-acetylglucosamine enolpyruvate | cytosol | 1.1.1.158, 1.3.1.98 | sag:SAG1112 | -
Ctp:N-Glycoloylneuraminate Cytidylyltransferase | NeuNGc + CTP → CMP-NeuNGc + PPi + H+ | cytosol | 2.7.7.43 | sagt:GBSCOH1_1064 | -
Glucosamine-Phosphate N-Acetyltransferase | D-Glucosamine phosphate + Acetyl-CoA → N-Acetyl-D-glucosamine 6-phosphate + CoA + H+ | cytosol | 2.3.1.4 | nin:NADRNF5_1641 | -
N-Acetyl-D-glucosamine 6-phosphate 2-epimerase | N-Acetyl-D-glucosamine 6-phosphate ⇌ N-Acetylmannosamine 6-phosphate | cytosol | 5.1.3.9 | sagt:GBSCOH1_0032 | -
Phosphoenolpyruvate:N-Acetyl-D-Mannosamine-6-Phosphate C-(1-Carboxyvinyl)Transferase (Phosphate-Hydrolysing, 2-Carboxy-2-Oxoethyl-Forming) | H2O + Phosphoenolpyruvate + N-Acetylmannosamine 6-phosphate → N-Acetylneuraminate 9-phosphate + Phosphate | cytosol | 2.5.1.56, 2.5.1.57 | sag:SAG1161 | -
N-Acetyl-D-glucosamine-6-phosphate amidohydrolase | H2O + N-Acetyl-D-glucosamine 6-phosphate ⇌ Acetate + D-Glucosamine phosphate | cytosol | 3.5.1.25 | sagt:GBSCOH1_0248 | -
D-Glucosamine-6-Phosphate Aminohydrolase (Ketol Isomerizing) | H2O + D-Glucosamine phosphate ⇌ NH3 + 6-O-phosphonato-beta-D-fructofuranose | cytosol | 3.5.99.6 | sagt:GBSCOH1_0726 | -
Phosphoglucosamine Mutase | D-Glucosamine phosphate ⇌ D-Glucosamine1-phosphate | cytosol | 5.4.2.10 | sagt:GBSCOH1_0815 | -
Glucosamine-1-Phosphate N-Acetyltransferase | D-Glucosamine1-phosphate + Acetyl-CoA → CoA + H+ + N-Acetyl-D-glucosamine1-phosphate | cytosol | 2.3.1.157 | sag:SAG1538 | -
Udp-N-Acetylglucosamine Diphosphorylase | N-Acetyl-D-glucosamine1-phosphate + UTP ⇌ PPi + UDP-N-acetylglucosamine | cytosol | 2.7.7.23 | sag:SAG1538 | -
Phosphoenolpyruvate:Udp-N-Acetyl-D-Glucosamine 1-Carboxyvinyl-Transferase | UDP-N-acetylglucosamine + Phosphoenolpyruvate → UDP-N-acetylglucosamine enolpyruvate + Phosphate | cytosol | 2.5.1.7 | sagt:GBSCOH1_0768 or sox:TM7x_02965 or san:murA | -
UDP-N-acetyl-D-glucosamine 2-epimerase | UDP-N-acetylglucosamine ⇌ UDP-N-acetyl-D-mannosamine | cytosol | 5.1.3.14 | lgz:NCTC10812_01042 | -
phosphoenolpyruvate:N-acetyl-D-mannosamine C-(1-carboxyvinyl)transferase (phosphate-hydrolysing, 2-carboxy-2-oxoethyl-forming) | N-Acetyl-D-mannosamine + H2O + Phosphoenolpyruvate → Phosphate + 5-acetamido-3,5-dideoxy-D-glycero-beta-D-galacto-non-2-ulopyranosonate | cytosol | 2.5.1.56 | sag:SAG1161 | -
CTP:N-acetylneuraminate cytidylyltransferase | 5-acetamido-3,5-dideoxy-D-glycero-beta-D-galacto-non-2-ulopyranosonate + CTP → CMP-N-acetylneuraminate + PPi + H+ | cytosol | 2.7.7.43 | sagt:GBSCOH1_1064 | -
N-Acetylneuraminate pyruvate-lyase (N-acetyl-D-mannosamine-forming) | 5-acetamido-3,5-dideoxy-D-glycero-beta-D-galacto-non-2-ulopyranosonate ⇌ Pyruvate + N-Acetyl-D-mannosamine | cytosol | 4.1.3.3 | sagt:GBSCOH1_0038 | -

Genes: nin:NADRNF5_1641, sagt:GBSCOH1_0032, fbe:FF125_09250, rmr:Rmar_0925, abra:BN85314460, sagt:GBSCOH1_0632, sgo:SGO_0405, sag:SAG1538, sagt:GBSCOH1_0768, sox:TM7x_02965, san:murA, sag:SAG1112, sagt:GBSCOH1_0248, sag:SAG1161, sagt:GBSCOH1_0726, sagt:GBSCOH1_1064, sagt:GBSCOH1_0038, sagt:GBSCOH1_0815, lgz:NCTC10812_01042